Gut microbiome atlas model msp_0611: Cysteine and methionine metabolism
Organism: Bacteroidales bacterium H2 / [Prevotella] sp. CAG:251 (metagenomic species pangenome msp_0611)
18 reactions.
The model file names no subsystems; reactions are grouped by the subsystem or pathway that their identifiers have in BiGG, VMH, KEGG or MetaCyc, so a group may be only a fragment of its pathway.

1. serine O-acetyltransferase (rxn00423), EC 2.3.1.30
   Acetyl-CoA + L-Serine => CoA + O-Acetyl-L-serine  (cytosol)

2. L-Serine hydro-lyase (deaminating) (rxn00426), EC 4.3.1.17
   L-Serine <=> H2O + Dehydroalanine  (cytosol)

3. L-Cysteine L-homocysteine-lyase (deaminating) (rxn00566), EC 4.1.99.1, 4.4.1.1, 4.4.1.8
   H2O + L-Cysteine => NH3 + Pyruvate + H2S  (cytosol)

4. L-Cystine Lysteine-lyase (deaminating) (rxn01735), EC 4.4.1.1, 4.4.1.8
   H2O + L-Cystine <=> NH3 + Pyruvate + Thiocysteine  (cytosol)

5. 3-sulfolactate bisulfite-lyase (rxn07449), EC 4.4.1.24
   3-Sulfolactate <=> Pyruvate + Sulfite  (cytosol)

6. L-Cysteine:oxygen oxidoreductase (rxn00645), EC 1.13.11.20
   O2 + L-Cysteine => H+ + 3-Sulfinoalanine  (cytosol)

7. 5-Methyltetrahydrofolate:L-homocysteine S-methyltransferase (rxn00693), EC 2.1.1.13, 2.1.1.14
   5-Methyltetrahydrofolate + Homocysteine => L-Methionine + Tetrahydrofolate  (cytosol)

8. ATP:L-methione S-adenosyltransferase (rxn00126), EC 2.5.1.6
   H2O + ATP + L-Methionine <=> Phosphate + PPi + S-Adenosyl-L-methionine  (cytosol)

9. S-Adenosyl-L-methionine:DNA (cytosine-5-)-methyltransferase (rxn06799), EC 2.1.1.37
   S-Adenosyl-L-methionine + DNA cytosine => S-Adenosyl-homocysteine + H+ + DNA 5-methylcytosine  (cytosol)

10. S-Adenosyl-L-homocysteine homocysteinylribohydrolase (rxn00143), EC 3.2.2.9
   H2O + S-Adenosyl-homocysteine <=> Adenine + S-Ribosylhomocysteine  (cytosol)

11. Methylthioadenosine methylthioribohydrolase (rxn01021), EC 3.2.2.16, 3.2.2.9
   H2O + 5-Methylthioadenosine <=> Adenine + 5-Methylthio-D-ribose  (cytosol)

12. Acetyl-CoA:L-homoserine O-acetyltransferase (rxn01303), EC 2.3.1.31
   Acetyl-CoA + L-Homoserine => CoA + O-Acetyl-L-homoserine  (cytosol)

13. 5-Methyltetrahydropteroyltri-L-glutamate:L-homocysteine (rxn03052), EC 2.1.1.14
   5-Methyltetrahydropteroyltri-L-glutamate + Homocysteine => L-Methionine + Tetrahydropteroyltri-L-glutamate  (cytosol)

14. L-cysteate bisulfite-lyase (deaminating) (rxn07450), EC 4.4.1.25
   H2O + L-Cysteate => NH3 + Pyruvate + Sulfite  (cytosol)

15. L-Cysteine:2-oxoglutarate aminotransferase (rxn00647), EC 2.6.1.3, 2.6.1.1
   2-Oxoglutarate + L-Cysteine <=> L-Glutamate + Mercaptopyruvate  (cytosol)

16. L-Cysteate:2-oxoglutarate aminotransferase (rxn01757), EC 2.6.1.1
   2-Oxoglutarate + L-Cysteate <=> L-Glutamate + 3-Sulfopyruvate  (cytosol)

17. 3-Sulfino-L-alanine:2-oxoglutarate aminotransferase (rxn01906), EC 2.6.1.1
   L-Glutamate + 3-Sulfinopyruvate => 2-Oxoglutarate + 3-Sulfinoalanine  (cytosol)

18. 3-Mercaptolactate:NAD+ oxidoreductase (rxn02228), EC 1.1.1.27
   NADH + H+ + Mercaptopyruvate => NAD + 3-Mercaptolactate  (cytosol)